Urea cycle in Helicobacter pylori Hp H 43
Subsystem of AGORA2 Helicobacter pylori Hp H 43, a genome-scale metabolic model of Helicobacter pylori Hp H 43, version 2.01. It holds 5 reactions and 8 genes.
Reactions are grouped by the subsystem they have in other AGORA2 strains.

1. Arginase (ARGN), EC 3.5.3.1
   L-arginine + H2O → Ornithine + Urea  (cytoplasm)
   Genes: AYS17_RS07230 or WP_000604499.1

2. Glycine Amidinotransferase, Cytosolic (GLYAMDTRc), EC 2.1.4.1
   L-arginine + Glycine ⇌ guanidinoacetic acid + Ornithine  (cytoplasm)
   Genes: AYS17_RS07010 or WP_001155034.1

3. Ornithine Decarboxylase (ORNDC), EC 4.1.1.17
   H+ + Ornithine → CO2 + Putrescine  (cytoplasm)
   Genes: WP_000935900.1 or AYS17_RS05280

4. Spermidine Synthase (SPMS), EC 2.5.1.16
   S-Adenosylmethioninamine + Putrescine → 5-Methylthioadenosine + H+ + Spermidine  (cytoplasm)
   Genes: WP_000265085.1 or AYS17_RS04195

5. L-Glutamate 5-Semialdehyde Dehydratase (Spontaneous) (G5SADs)
   L-Glutamate 5-semialdehyde → 1-Pyrroline-5-carboxylate + H2O + H+  (cytoplasm)

Genes: AYS17_RS07230, WP_000604499.1, AYS17_RS07010, WP_001155034.1, WP_000935900.1, AYS17_RS05280, WP_000265085.1, AYS17_RS04195